A KEGG organism pathway
Organism: Mycobacterium tuberculosis variant bovis BCG Tokyo 172 (Prokaryotes > Bacteria > Actinomycetota > Mycobacterium) (part 2 of 2)
The steps and any description are KEGG's general ones. This genome's genes are matched to them by orthology.

Reaction sequence 14
Step 5: 2-Succinylbenzoate => 2-Succinylbenzoyl-CoA. ATP + 2-Succinylbenzoate + CoA <=> AMP + Diphosphate + 2-Succinylbenzoyl-CoA (R04030, EC 6.2.1.26). Catalysed by o-succinylbenzoate---CoA ligase: menE (JTY_0556).
Step 6: 2-Succinylbenzoyl-CoA => 1,4-Dihydroxy-2-naphthoyl-CoA. 2-Succinylbenzoyl-CoA <=> 1,4-Dihydroxy-2-naphthoyl-CoA + H2O (R07263, EC 4.1.3.36). Catalysed by naphthoate synthase: menB (JTY_0562).
Step 7: 1,4-Dihydroxy-2-naphthoyl-CoA => 1,4-Dihydroxy-2-naphthoate. 1,4-Dihydroxy-2-naphthoyl-CoA + H2O <=> 1,4-Dihydroxy-2-naphthoate + CoA (R07262, EC 3.1.2.28). Catalysed by 1,4-dihydroxy-2-naphthoyl-CoA hydrolase: JTY_1867.
Step 8: 1,4-Dihydroxy-2-naphthoate + all-trans-Polyprenyl diphosphate => Demethylmenaquinol. all-trans-Polyprenyl diphosphate + 1,4-Dihydroxy-2-naphthoate <=> Demethylmenaquinol + Diphosphate + CO2 (R10757, EC 2.5.1.74). Catalysed by 1,4-dihydroxy-2-naphthoate polyprenyltransferase: menA (JTY_0548).
Step 9: Demethylmenaquinol => Menaquinol. Demethylmenaquinol + S-Adenosyl-L-methionine <=> Menaquinol + S-Adenosyl-L-homocysteine (R09736, EC 2.1.1.163). Catalysed by demethylmenaquinone methyltransferase / 2-methoxy-6-polyprenyl-1,4-benzoquinol methylase: ubiE (JTY_0573).

Reaction sequence 15 (genes listed for only part of it)
Step 1: GTP => 2,5-Diamino-6-(5-phospho-D-ribosylamino)pyrimidin-4(3H)-one. Reaction R00425 (ribA2, ribA1), as in step 1 of reaction sequence 13.
Step 2: 2,5-Diamino-6-(5-phospho-D-ribosylamino)pyrimidin-4(3H)-one => Dihydroneopterin phosphate. Reaction R11072. No gene is listed for this step.
Step 3: Dihydroneopterin phosphate => 7,8-Dihydroneopterin. Reaction R04621. No gene is listed for this step.
Step 4: 7,8-Dihydroneopterin => 6-(Hydroxymethyl)-7,8-dihydropterin. 7,8-Dihydroneopterin <=> Glycolaldehyde + 6-(Hydroxymethyl)-7,8-dihydropterin (R03504, EC 4.1.2.25). Catalysed by 7,8-dihydroneopterin aldolase/epimerase/oxygenase: folB (JTY_3672).
Step 5: 6-(Hydroxymethyl)-7,8-dihydropterin => 6-Hydroxymethyl-7,8-dihydropterin diphosphate. ATP + 6-(Hydroxymethyl)-7,8-dihydropterin <=> AMP + 6-Hydroxymethyl-7,8-dihydropterin diphosphate (R03503, EC 2.7.6.3). Catalysed by 2-amino-4-hydroxy-6-hydroxymethyldihydropteridine diphosphokinase: folK (JTY_3671).
Step 6: From the product of step 4: 6-(Hydroxymethyl)-7,8-dihydropterin => Dihydropteroate. 6-(Hydroxymethyl)-7,8-dihydropterin + 4-Aminobenzoate <=> Dihydropteroate + H2O (R03066, EC 2.5.1.15). Catalysed by dihydropteroate synthase: folP2 (JTY_1242), folP1 (JTY_3673).
Step 7: From the product of step 5: 6-Hydroxymethyl-7,8-dihydropterin diphosphate => Dihydropteroate. 6-Hydroxymethyl-7,8-dihydropterin diphosphate + 4-Aminobenzoate <=> Diphosphate + Dihydropteroate (R03067, EC 2.5.1.15). Catalysed by dihydropteroate synthase: folP2, folP1.
Step 8: Dihydropteroate => Dihydrofolate. ATP + Dihydropteroate + L-Glutamate <=> ADP + Orthophosphate + Dihydrofolate (R02237, EC 6.3.2.12, 6.3.2.17). Catalysed by dihydrofolate synthase / folylpolyglutamate synthase: folC (JTY_2461).
Step 9: Dihydrofolate <=> Tetrahydrofolate. Tetrahydrofolate + NAD+ <=> Dihydrofolate + NADH + H+ (R00936, EC 1.5.1.3). Catalysed by dihydrofolate reductase: dfrA (JTY_2774). Alternatively: Tetrahydrofolate + NADP+ <=> Dihydrofolate + NADPH + H+ (R00939, EC 1.5.1.3). Catalysed by dihydrofolate reductase: dfrA.

Reaction sequence 16
Step 1: L-Glutamine => Carbamoyl phosphate. 2 ATP + L-Glutamine + HCO3- + H2O <=> 2 ADP + Orthophosphate + L-Glutamate + Carbamoyl phosphate (R00575, EC 6.3.5.5). Catalysed by carbamoyl-phosphate synthase large subunit: carB (JTY_1420); carbamoyl-phosphate synthase small subunit: carA (JTY_1419).
Step 2: Carbamoyl phosphate => N-Carbamoyl-L-aspartate. Carbamoyl phosphate + L-Aspartate <=> Orthophosphate + N-Carbamoyl-L-aspartate (R01397, EC 2.1.3.2). Catalysed by aspartate carbamoyltransferase catalytic subunit: pyrB (JTY_1416).
Step 3: N-Carbamoyl-L-aspartate => (S)-Dihydroorotate. (S)-Dihydroorotate + H2O <=> N-Carbamoyl-L-aspartate (R01993, EC 3.5.2.3). Catalysed by dihydroorotase: pyrC (JTY_1417).
Step 4: (S)-Dihydroorotate => Orotate. (S)-Dihydroorotate + Quinone <=> Orotate + Hydroquinone (R01868, EC 1.3.5.2). Catalysed by dihydroorotate dehydrogenase: pyrD (JTY_2150).
Step 5: Orotate + 5-Phospho-alpha-D-ribose 1-diphosphate => Orotidine 5'-phosphate. Orotidine 5'-phosphate + Diphosphate <=> Orotate + 5-Phospho-alpha-D-ribose 1-diphosphate (R01870, EC 2.4.2.10). Catalysed by orotate phosphoribosyltransferase: pyrE (JTY_0390).
Step 6: Orotidine 5'-phosphate => UMP. Orotidine 5'-phosphate <=> UMP + CO2 (R00965, EC 4.1.1.23). Catalysed by orotidine-5'-phosphate decarboxylase: pyrF (JTY_1421).

Reaction sequence 17 (genes listed for only part of it)
Step 1: Sulfur-carrier protein => Adenylyl-[sulfur-carrier protein]. Reaction R07459. No gene is listed for this step.
Step 2: Adenylyl-[sulfur-carrier protein] => Thiocarboxy-[sulfur-carrier protein]. Reaction R07461. No gene is listed for this step.
Step 3: New starting compound: Glycine => Iminoglycine. Glycine + Oxygen <=> Iminoglycine + Hydrogen peroxide (R07463, EC 1.4.3.19). Catalysed by glycine oxidase: thiO (JTY_0424).
Step 4: 1-Deoxy-D-xylulose 5-phosphate + Iminoglycine + Thiocarboxy-[sulfur-carrier protein] => 2-[(2R,5Z)-2-Carboxy-4-methylthiazol-5(2H)-ylidene]ethyl phosphate. 1-Deoxy-D-xylulose 5-phosphate + Iminoglycine + Thiocarboxy-[sulfur-carrier protein] <=> 2-[(2R,5Z)-2-Carboxy-4-methylthiazol-5(2H)-ylidene]ethyl phosphate + Sulfur-carrier protein + 2 H2O (R10247, EC 2.8.1.10). Catalysed by thiazole synthase: thiG (JTY_0426).
Step 5: 2-[(2R,5Z)-2-Carboxy-4-methylthiazol-5(2H)-ylidene]ethyl phosphate => 2-(2-Carboxy-4-methylthiazol-5-yl)ethyl phosphate. Reaction R09977. No gene is listed for this step.
Step 6: New starting compound: Aminoimidazole ribotide => 4-Amino-2-methyl-5-(phosphooxymethyl)pyrimidine. Aminoimidazole ribotide + S-Adenosyl-L-methionine <=> 4-Amino-2-methyl-5-(phosphooxymethyl)pyrimidine + 5'-Deoxyadenosine + L-Methionine + Formate + CO (R03472, EC 4.1.99.17). Catalysed by phosphomethylpyrimidine synthase: thiC (JTY_0432).
Step 7: 4-Amino-2-methyl-5-(phosphooxymethyl)pyrimidine => 4-Amino-5-hydroxymethyl-2-methylpyrimidine diphosphate. ATP + 4-Amino-2-methyl-5-(phosphooxymethyl)pyrimidine <=> ADP + 4-Amino-5-hydroxymethyl-2-methylpyrimidine diphosphate (R04509, EC 2.7.4.7). Catalysed by hydroxymethylpyrimidine/phosphomethylpyrimidine kinase: thiD (JTY_0431).
Step 8: 4-Amino-5-hydroxymethyl-2-methylpyrimidine diphosphate + 2-(2-Carboxy-4-methylthiazol-5-yl)ethyl phosphate => Thiamin monophosphate. 4-Amino-5-hydroxymethyl-2-methylpyrimidine diphosphate + 2-(2-Carboxy-4-methylthiazol-5-yl)ethyl phosphate <=> Thiamin monophosphate + Diphosphate + CO2 (R10712, EC 2.5.1.3). Catalysed by thiamine-phosphate pyrophosphorylase: thiE (JTY_0423).
Step 9: Thiamin monophosphate => Thiamin diphosphate. ATP + Thiamin monophosphate <=> ADP + Thiamin diphosphate (R00617, EC 2.7.4.16). Catalysed by thiamine-monophosphate kinase: thiL (JTY_2993).

Reaction sequence 18 (genes listed for only part of it)
Step 1: GTP => (8S)-3',8-Cyclo-7,8-dihydroguanosine 5'-triphosphate. GTP + S-Adenosyl-L-methionine + Reduced acceptor <=> (8S)-3',8-Cyclo-7,8-dihydroguanosine 5'-triphosphate + 5'-Deoxyadenosine + L-Methionine + Acceptor (R09394, EC 4.1.99.22). Catalysed by GTP 3',8-cyclase: moaA (JTY_0891), moaA1 (JTY_3129), moaA3 (JTY_3392).
Step 2: (8S)-3',8-Cyclo-7,8-dihydroguanosine 5'-triphosphate => Precursor Z. (8S)-3',8-Cyclo-7,8-dihydroguanosine 5'-triphosphate + H2O <=> Precursor Z + Diphosphate (R11372, EC 4.6.1.17). Catalysed by cyclic pyranopterin monophosphate synthase: moaC2 (JTY_0886), moaC (JTY_3131), moaC (JTY_3390).
Step 3: Precursor Z => Molybdopterin. Precursor Z + 2 Thiocarboxy-[sulfur-carrier protein] <=> Molybdopterin + 2 Sulfur-carrier protein (R09395, EC 2.8.1.12). Catalysed by molybdopterin synthase catalytic subunit: moaE2 (JTY_0888); MoaE-MoaD fusion protein: moaX (JTY_3389).
Step 4: Molybdopterin => Adenylated molybdopterin. Reaction R09726. No gene is listed for this step.
Step 5: Adenylated molybdopterin => Molybdoenzyme molybdenum cofactor. Adenylated molybdopterin + Molybdate <=> Molybdoenzyme molybdenum cofactor + AMP + H2O (R09735, EC 2.10.1.1). Catalysed by molybdopterin molybdotransferase: moeA2 (JTY_0447), moeA1 (JTY_1021).

Reaction sequence 19 (genes listed for only part of it)
Step 1: Tetrahydrofolate => 5,10-Methylenetetrahydrofolate. 5,10-Methylenetetrahydrofolate + Glycine + H2O <=> Tetrahydrofolate + L-Serine (R00945, EC 2.1.2.1). Catalysed by glycine hydroxymethyltransferase: glyA2 (JTY_0072), glyA (JTY_1126).
Step 2: 5,10-Methylenetetrahydrofolate <=> 5,10-Methenyltetrahydrofolate. 5,10-Methylenetetrahydrofolate + NADP+ <=> 5,10-Methenyltetrahydrofolate + NADPH (R01220, EC 1.5.1.5). Catalysed by methylenetetrahydrofolate dehydrogenase (NADP+) / methenyltetrahydrofolate cyclohydrolase: folD (JTY_3428).
Step 3: 5,10-Methenyltetrahydrofolate <=> 10-Formyltetrahydrofolate. 5,10-Methenyltetrahydrofolate + H2O <=> 10-Formyltetrahydrofolate + H+ (R01655, EC 3.5.4.9). Catalysed by methylenetetrahydrofolate dehydrogenase (NADP+) / methenyltetrahydrofolate cyclohydrolase: folD.
Step 4: 10-Formyltetrahydrofolate => Tetrahydrofolate. Reaction R00943. No gene is listed for this step.

Further reactions
  Cobalt-sirohydrochlorin => Cobalt-factor III. Cobalt-sirohydrochlorin + S-Adenosyl-L-methionine <=> Cobalt-factor III + S-Adenosyl-L-homocysteine (R05808, EC 2.1.1.151). Catalysed by precorrin-2 C20-methyltransferase / precorrin-3B C17-methyltransferase: cobI.
  Cobalt-precorrin 4 => Cobalt-precorrin 5A. Cobalt-precorrin 4 + S-Adenosyl-L-methionine <=> Cobalt-precorrin 5A + S-Adenosyl-L-homocysteine (R05810, EC 2.1.1.271). Catalysed by precorrin-4/cobalt-precorrin-4 C11-methyltransferase: cobM.
  Cobalt-precorrin 6 => Cobalt-dihydro-precorrin 6. Cobalt-precorrin 6 + NADH + H+ <=> Cobalt-dihydro-precorrin 6 + NAD+ (R05812, EC 1.3.1.106). Catalysed by precorrin-6A/cobalt-precorrin-6A reductase: cobK.
  Cobalt-dihydro-precorrin 6 => Cobalt-precorrin 7. Cobalt-dihydro-precorrin 6 + S-Adenosyl-L-methionine <=> Cobalt-precorrin 7 + S-Adenosyl-L-homocysteine + CO2 (R07774, EC 2.1.1.196). Catalysed by precorrin-6B C5,15-methyltransferase / cobalt-precorrin-6B C5,C15-methyltransferase: cobLb.
  Cobalt-precorrin 7 => Cobalt-precorrin 8. Cobalt-precorrin 7 + S-Adenosyl-L-methionine <=> Cobalt-precorrin 8 + S-Adenosyl-L-homocysteine (R07775, EC 2.1.1.289). Catalysed by precorrin-6B C5,15-methyltransferase / cobalt-precorrin-6B C5,C15-methyltransferase: cobLb.
  Cobalt-precorrin 8 <=> Cobyrinate (R05814, EC 5.4.99.60). Catalysed by precorrin-8X/cobalt-precorrin-8 methylmutase: cobH.
  Cobyrinate => Cob(II)yrinate a,c diamide. Cobyrinate + 2 L-Glutamine + 2 ATP + 2 H2O <=> Cob(II)yrinate a,c diamide + 2 L-Glutamate + 2 ADP + 2 Orthophosphate (R05815, EC 6.3.5.11). Catalysed by cobyrinic acid a,c-diamide synthase: cobB.
  Malonyl-[acp] methyl ester => 3-Ketoglutaryl-[acp] methyl ester. Malonyl-[acp] methyl ester + Malonyl-[acyl-carrier protein] <=> 3-Ketoglutaryl-[acp] methyl ester + CO2 + Acyl-carrier protein (R10115, EC 2.3.1.179). Catalysed by 3-oxoacyl-[acyl-carrier-protein] synthase II: pks6a (JTY_0413).
  3-Ketoglutaryl-[acp] methyl ester => 3-Hydroxyglutaryl-[acp] methyl ester. 3-Ketoglutaryl-[acp] methyl ester + NADPH + H+ <=> 3-Hydroxyglutaryl-[acp] methyl ester + NADP+ (R10116, EC 1.1.1.100). Catalysed by 3-oxoacyl-[acyl-carrier protein] reductase: fabG4 (JTY_0249), fabG (JTY_1386), JTY_3624.
  Glutaryl-[acp] methyl ester => 3-Ketopimeloyl-[acp] methyl ester. Glutaryl-[acp] methyl ester + Malonyl-[acyl-carrier protein] <=> 3-Ketopimeloyl-[acp] methyl ester + CO2 + Acyl-carrier protein (R10119, EC 2.3.1.179). Catalysed by 3-oxoacyl-[acyl-carrier-protein] synthase II: pks6a.
  3-Ketopimeloyl-[acp] methyl ester => 3-Hydroxypimeloyl-[acp] methyl ester. 3-Ketopimeloyl-[acp] methyl ester + NADPH + H+ <=> 3-Hydroxypimeloyl-[acp] methyl ester + NADP+ (R10120, EC 1.1.1.100). Catalysed by 3-oxoacyl-[acyl-carrier protein] reductase: fabG4, fabG, JTY_3624.
  Chorismate <=> 4-Hydroxybenzoate. 4-Hydroxybenzoate + Pyruvate <=> Chorismate (R01302, EC 4.1.3.40). Catalysed by chorismate lyase: JTY_2965.
  2-Methoxy-6-all-trans-polyprenyl-1,4-benzoquinol => 5-Methoxy-2-methyl-3-(all-trans-polyprenyl)benzene-1,4-diol. S-Adenosyl-L-methionine + 2-Methoxy-6-all-trans-polyprenyl-1,4-benzoquinol <=> S-Adenosyl-L-homocysteine + 5-Methoxy-2-methyl-3-(all-trans-polyprenyl)benzene-1,4-diol (R09737, EC 2.1.1.201). Catalysed by demethylmenaquinone methyltransferase / 2-methoxy-6-polyprenyl-1,4-benzoquinol methylase: ubiE.
  D-Fructose 6-phosphate => D-Mannose 6-phosphate. D-Mannose 6-phosphate <=> D-Fructose 6-phosphate (R00772, EC 5.3.1.8). Catalysed by mannose-6-phosphate isomerase: manA (JTY_3280).
  D-Mannose 1-phosphate => GDP-mannose. GTP + D-Mannose 1-phosphate <=> Diphosphate + GDP-mannose (R00885, EC 2.7.7.13). Catalysed by mannose-1-phosphate guanylyltransferase: manC (JTY_3289).
  D-Glucose 1-phosphate => UDP-glucose. UTP + D-Glucose 1-phosphate <=> Diphosphate + UDP-glucose (R00289, EC 2.7.7.9). Catalysed by UTP--glucose-1-phosphate uridylyltransferase: galU (JTY_1020).
  UDP-glucose => UDP-glucuronate. UDP-glucose + H2O + 2 NAD+ <=> UDP-glucuronate + 2 NADH + 2 H+ (R00286, EC 1.1.1.22). Catalysed by UDPglucose 6-dehydrogenase: udgA (JTY_0332).
  2-Oxo-3-hydroxy-4-phosphobutanoate <=> O-Phospho-4-hydroxy-L-threonine. O-Phospho-4-hydroxy-L-threonine + 2-Oxoglutarate <=> 2-Oxo-3-hydroxy-4-phosphobutanoate + L-Glutamate (R05085, EC 2.6.1.52). Catalysed by phosphoserine aminotransferase: serC (JTY_0906).
  Pyridoxine phosphate => Pyridoxal phosphate. Pyridoxine phosphate + Oxygen <=> Hydrogen peroxide + Pyridoxal phosphate (R00278, EC 1.4.3.5). Catalysed by pyridoxamine 5'-phosphate oxidase: pdxH (JTY_2626).
  (2S)-2-Phospholactate => (2S)-Lactyl-2-diphospho-5'-guanosine. (2S)-2-Phospholactate + GTP <=> (2S)-Lactyl-2-diphospho-5'-guanosine + Diphosphate (R09397, EC 2.7.7.68). Catalysed by 2-phospho-L-lactate/phosphoenolpyruvate guanylyltransferase: JTY_2999.
  (2S)-Lactyl-2-diphospho-5'-guanosine + 7,8-Didemethyl-8-hydroxy-5-deazariboflavin => Coenzyme F420-0. 7,8-Didemethyl-8-hydroxy-5-deazariboflavin + (2S)-Lactyl-2-diphospho-5'-guanosine <=> Coenzyme F420-0 + GMP (R09398, EC 2.7.8.28). Catalysed by LPPG:FO 2-phospho-L-lactate transferase: fbiA (JTY_3286).
  3-Aminopropanal => beta-Alanine. 3-Aminopropanal + NAD+ + H2O <=> beta-Alanine + NADH + H+ (R00904, EC 1.2.1.3). Catalysed by aldehyde dehydrogenase (NAD+): JTY_0153, JTY_0228, aldA (JTY_0790).
  8-Amino-7-(carboxyamino)nonanoate => Dethiobiotin. 8-Amino-7-(carboxyamino)nonanoate + ATP <=> Dethiobiotin + ADP + Orthophosphate (R12934, EC 6.3.3.3). Catalysed by dethiobiotin synthetase: bioD.
  L-Glutamate => gamma-L-Glutamyl-L-cysteine. ATP + L-Glutamate + L-Cysteine <=> ADP + Orthophosphate + gamma-L-Glutamyl-L-cysteine (R00894, EC 6.3.2.2). Catalysed by glutamate---cysteine ligase: gshA (JTY_3765).
  D-Ribose 5-phosphate + D-Glyceraldehyde 3-phosphate + L-Glutamine => Pyridoxal phosphate. D-Ribose 5-phosphate + D-Glyceraldehyde 3-phosphate + L-Glutamine <=> Pyridoxal phosphate + L-Glutamate + 3 H2O + Orthophosphate (R10089, EC 4.3.3.6). Catalysed by pyridoxal 5'-phosphate synthase pdxS subunit: JTY_2625; pyridoxal 5'-phosphate synthase pdxT subunit: JTY_2623.
  Chorismate => 4-Amino-4-deoxychorismate. Chorismate + L-Glutamine <=> 4-Amino-4-deoxychorismate + L-Glutamate (R01716, EC 2.6.1.85). Catalysed by para-aminobenzoate synthetase component II: trpG (JTY_0013); para-aminobenzoate synthetase component I: pabB (JTY_1034).
  4-Amino-4-deoxychorismate => 4-Aminobenzoate. 4-Amino-4-deoxychorismate <=> 4-Aminobenzoate + Pyruvate (R05553, EC 4.1.3.38). Catalysed by 4-amino-4-deoxychorismate lyase: JTY_0834.
  Heme => Heme O. Heme + H2O + trans,trans-Farnesyl diphosphate <=> Heme O + Diphosphate (R07411, EC 2.5.1.141). Catalysed by heme o synthase: ctaB (JTY_1487).
  Heme O => Heme A. Heme O + H2O + 2 Acceptor <=> Heme A + 2 Reduced acceptor (R07412, EC 1.17.99.9). Catalysed by heme a synthase: JTY_1492.
  GTP => 7,8-Dihydroneopterin 3'-triphosphate. GTP + H2O <=> 7,8-Dihydroneopterin 3'-triphosphate + Formate (R00424, EC 3.5.4.16). Catalysed by GTP cyclohydrolase IA: folE (JTY_3674).
  4-Methyl-5-(2-phosphooxyethyl)thiazole + 4-Amino-5-hydroxymethyl-2-methylpyrimidine diphosphate => Thiamin monophosphate. 4-Amino-5-hydroxymethyl-2-methylpyrimidine diphosphate + 4-Methyl-5-(2-phosphooxyethyl)thiazole <=> Diphosphate + Thiamin monophosphate (R03223, EC 2.5.1.3). Catalysed by thiamine-phosphate pyrophosphorylase: thiE.
  NAD+ => NADP+. ATP + NAD+ <=> ADP + NADP+ (R00104, EC 2.7.1.23). Catalysed by NAD+ kinase: ppnK (JTY_1708).
  Dihydrofolate <=> Folate. Dihydrofolate + NAD+ <=> Folate + NADH + H+ (R02235, EC 1.5.1.3). Catalysed by dihydrofolate reductase: dfrA.
  Folate => Tetrahydrofolate. Tetrahydrofolate + 2 NAD+ <=> Folate + 2 NADH + 2 H+ (R00937, EC 1.5.1.3). Catalysed by dihydrofolate reductase: dfrA.
  Tetrahydrofolate <=> THF-L-glutamate. ATP + Tetrahydrofolate + L-Glutamate <=> ADP + Orthophosphate + THF-L-glutamate (R00942, EC 6.3.2.17). Catalysed by dihydrofolate synthase / folylpolyglutamate synthase: folC.
  Folate => Tetrahydrofolate. Tetrahydrofolate + 2 NADP+ <=> Folate + 2 NADPH + 2 H+ (R00940, EC 1.5.1.3). Catalysed by dihydrofolate reductase: dfrA.
  Dihydrofolate <=> Folate. Dihydrofolate + NADP+ <=> Folate + NADPH + H+ (R02236, EC 1.5.1.3). Catalysed by dihydrofolate reductase: dfrA.
  4-Amino-5-hydroxymethyl-2-methylpyrimidine => 4-Amino-2-methyl-5-(phosphooxymethyl)pyrimidine. ATP + 4-Amino-5-hydroxymethyl-2-methylpyrimidine <=> ADP + 4-Amino-2-methyl-5-(phosphooxymethyl)pyrimidine (R03471, EC 2.7.1.49). Catalysed by hydroxymethylpyrimidine/phosphomethylpyrimidine kinase: thiD.
  Enzyme N6-(dihydrolipoyl)lysine <=> Enzyme N6-(lipoyl)lysine. Enzyme N6-(dihydrolipoyl)lysine + NAD+ <=> Enzyme N6-(lipoyl)lysine + NADH + H+ (R07618, EC 1.8.1.4). Catalysed by dihydrolipoyl dehydrogenase: lpd (JTY_0472).
  L-Methionine => S-Adenosyl-L-methionine. Orthophosphate + Diphosphate + S-Adenosyl-L-methionine <=> ATP + L-Methionine + H2O (R00177, EC 2.5.1.6). Catalysed by S-adenosylmethionine synthetase: metK (JTY_1428).
  Nicotinamide => Nicotinate. Nicotinamide + H2O <=> Nicotinate + Ammonia (R01268, EC 3.5.1.19). Catalysed by nicotinamidase/pyrazinamidase: pncA (JTY_2057).
  Nicotinate => Nicotinate D-ribonucleotide. Nicotinate D-ribonucleotide + Diphosphate + ADP + Orthophosphate <=> Nicotinate + 5-Phospho-alpha-D-ribose 1-diphosphate + ATP + H2O + H+ (R01724, EC 6.3.4.21). Catalysed by nicotinate phosphoribosyltransferase: JTY_0588, JTY_1366.
  Cob(I)alamin => Cobamide coenzyme. ATP + Cob(I)alamin <=> Triphosphate + Cobamide coenzyme (R01492, EC 2.5.1.17). Catalysed by cob(I)alamin adenosyltransferase: JTY_1349; cob(I)alamin adenosyltransferase: cobO.
  L-Cysteine => [Enzyme]-S-sulfanylcysteine. [Enzyme]-cysteine + L-Cysteine <=> [Enzyme]-S-sulfanylcysteine + L-Alanine (R07460, EC 2.8.1.7). Catalysed by cysteine desulfurase: iscS (JTY_3043).
  Reduced FMN => Dimethylbenzimidazole. Reduced FMN + Oxygen <=> Dimethylbenzimidazole + D-Erythrose 4-phosphate + H2O (R09083, EC 1.13.11.79). Catalysed by 5,6-dimethylbenzimidazole synthase: JTY_0316.
  7,8-Dihydrobiopterin => Tetrahydrobiopterin. Tetrahydrobiopterin + NADP+ <=> 7,8-Dihydrobiopterin + NADPH + H+ (R11765, EC 1.5.1.3). Catalysed by dihydrofolate reductase: dfrA.
  THF-polyglutamate <=> THF-polyglutamate. ATP + THF-polyglutamate(n) + L-Glutamate <=> ADP + Orthophosphate + THF-polyglutamate(n+1) (R04241, EC 6.3.2.17). Catalysed by dihydrofolate synthase / folylpolyglutamate synthase: folC.

This pathway is Biosynthesis of cofactors - Mycobacterium tuberculosis variant bovis BCG Tokyo 172.
KEGG pathway mbt01240

Modules complete in this genome
  Adenine ribonucleotide biosynthesis, IMP => ADP,ATP (M00049)
  Pyrimidine ribonucleotide biosynthesis, UMP => UDP/UTP,CDP/CTP (M00052)
  NAD biosynthesis, aspartate => quinolinate => NAD (M00115)
  Pantothenate biosynthesis, valine/L-aspartate => pantothenate (M00119)
  Coenzyme A biosynthesis, pantothenate => CoA (M00120)
  Cobalamin biosynthesis, cobyrinate a,c-diamide => cobalamin (M00122)
  Biotin biosynthesis, pimeloyl-ACP/CoA => biotin (M00123)
  Siroheme biosynthesis, glutamyl-tRNA => siroheme (M00846)
  Lipoic acid biosynthesis, plants and bacteria, octanoyl-ACP => dihydrolipoyl-E2/H (M00881)
  Heme biosynthesis, bacteria, glutamyl-tRNA => coproporphyrin III => heme (M00926)
  Pyridoxal phosphate biosynthesis, R5P + glyceraldehyde-3P + glutamine => pyridoxal-P (M00916)
